Phenylalanine, tyrosine and tryptophan biosynthesis in Dialister sp. CAG:357
Subsystem of 1262869.0 (lanl/friendlyNets), a genome-scale metabolic model of Dialister sp. CAG:357. It holds 19 reactions and 19 genes.
The model file names no subsystems; reactions are grouped by the subsystem or pathway that their identifiers have in BiGG, VMH, KEGG or MetaCyc, so a group may be only a fragment of its pathway.

1. ATP:shikimate 3-phosphotransferase, EC 2.7.1.71
   Shikimate + ATP -> 3-phosphoshikimate + ADP + H+  (cytosol)
   Genes: CDD81039.1 or CDD81112.1

2. Phosphoenolpyruvate:3-phosphoshikimate 5-O-(1-carboxyvinyl)-transferase, EC 2.5.1.19
   Phosphoenolpyruvate + 3-phosphoshikimate <-> Phosphate + 5-O--1-Carboxyvinyl-3-phosphoshikimate  (cytosol)
   Genes: CDD81035.1

3. 5-O-(1-Carboxyvinyl)-3-phosphoshikimate phosphate-lyase (chorismate-forming), EC 4.2.3.5
   5-O--1-Carboxyvinyl-3-phosphoshikimate -> Phosphate + Chorismate  (cytosol)
   Genes: CDD81036.1

4. Chorismate pyruvate-lyase (amino-accepting), EC 4.1.3.27
   L-Glutamine + Chorismate -> Anthranilate + Pyruvate + L-Glutamate + H+  (cytosol)
   Genes: CDD78965.1 and CDD78963.1

5. N-(5-Phospho-D-ribosyl)anthranilate:pyrophosphate phosphoribosyl-transferase, EC 2.4.2.18
   Anthranilate + PRPP -> N-5-phosphoribosyl-anthranilate + PPi + H+  (cytosol)
   Genes: CDD78962.1

6. N-(5-Phospho-beta-D-ribosyl)anthranilate ketol-isomerase, EC 5.3.1.24
   N-5-phosphoribosyl-anthranilate -> 1-(2-carboxyphenylamino)-1-deoxyribulose 5-phosphate  (cytosol)

7. 1-(2-Carboxyphenylamino)-1-deoxy-D-ribulose-5-phosphate carboxy-lyase(cyclizing), EC 4.1.1.48
   1-(2-carboxyphenylamino)-1-deoxyribulose 5-phosphate + H+ -> H2O + CO2 + Indoleglycerol phosphate  (cytosol)
   Genes: CDD78961.1

8. (1S,2R)-1-C-(indol-3-yl)glycerol 3-phosphate D-glyceraldehyde-3-phosphate-lyase, EC 4.1.2.8, 4.2.1.20
   Indoleglycerol phosphate <-> Glyceraldehyde3-phosphate + indol  (cytosol)
   Genes: CDD78960.1 and CDD78959.1

9. L-serine hydro-lyase (adding indole; L-tryptophan-forming), EC 4.2.1.122, 4.2.1.20
   L-Serine + indol -> L-Tryptophan + H2O  (cytosol)
   Genes: CDD78960.1 and CDD78959.1

10. Chorismate pyruvatemutase, EC 5.4.99.5
   Chorismate -> Prephenate  (cytosol)
   Genes: CDD81037.1 or CDD78513.1

11. Prephenate:NAD+ oxidoreductase(decarboxylating), EC 1.3.1.12
   Prephenate + NAD -> p-hydroxyphenylpyruvate + NADH + CO2  (cytosol)
   Genes: CDD81035.1 or CDD81033.1

12. Prephenate:NADP+ oxidoreductase(decarboxylating), EC 1.3.1.13
   NADP + Prephenate -> NADPH + CO2 + p-hydroxyphenylpyruvate  (cytosol)
   Genes: CDD81033.1

13. prephenate hydro-lyase (decarboxylating; phenylpyruvate-forming), EC 4.2.1.51, 4.2.1.91
   H+ + Prephenate -> Phenylpyruvate + H2O + CO2  (cytosol)
   Genes: CDD81037.1 or CDD78513.1

14. chorismate pyruvate-lyase (amino-accepting; anthranilate-forming), EC 4.1.3.27
   NH3 + Chorismate -> H2O + Pyruvate + H+ + Anthranilate  (cytosol)
   Genes: CDD78965.1 and CDD78963.1

15. Shikimate:NADP+ 3-oxidoreductase, EC 1.1.1.25, 1.1.1.282
   NADP + Shikimate <-> 3-Dehydroshikimate + NADPH + H+  (cytosol)
   Genes: CDD81038.1

16. L-arogenate hydro-lyase (decarboxylating; L-phenylalanine-forming), EC 4.2.1.51, 4.2.1.91
   Pretyrosine + H+ -> H2O + CO2 + L-Phenylalanine  (cytosol)
   Genes: CDD78513.1

17. Phosphoenolpyruvate:D-erythrose-4-phosphate C-(1-carboxyvinyl)transferase (phosphate hydrolysing, 2-carboxy-2-oxoethyl-forming), EC 2.5.1.54, 4.1.2.15
   H2O + Phosphoenolpyruvate + D-Erythrose4-phosphate -> Phosphate + DAHP  (cytosol)
   Genes: CDD80069.1 and CDD81032.1

18. 2-Dehydro-3-deoxy-D-arabino-heptonate 7-phosphate phosphate-lyase (cyclyzing), EC 4.2.3.4
   DAHP -> 5-Dehydroquinate + Phosphate  (cytosol)
   Genes: CDD81034.1 or CDD81029.1

19. 3-Dehydroquinate hydro-lyase, EC 4.2.1.10
   5-Dehydroquinate -> H2O + 3-Dehydroshikimate  (cytosol)
   Genes: CDD80593.1

Genes: CDD78960.1, CDD78959.1, CDD81039.1, CDD81112.1, CDD81035.1, CDD81033.1, CDD81034.1, CDD81029.1, CDD78965.1, CDD78963.1, CDD81037.1, CDD78513.1, CDD81038.1, CDD81036.1, CDD78962.1, CDD80593.1, CDD80069.1, CDD81032.1, CDD78961.1